3,4,6-trichlorocatechol degradation in an organism or community that the file does not name
Subsystem of Mada85 (Talon-Jost/SynCom), a genome-scale metabolic model of an organism or community that the file does not name. It holds 3 reactions and 6 genes.

reaction | equation | compartment | EC | gene rule | PMID
3-oxoadipate:NAD+ oxidoreductase | H+ + NADH + Maleylacetate => NAD + 3-Oxoadipate | cytosol | 1.3.1.32 | gnl_DSMZ_unitig_0_quiver_consensus_1029175_1030635 or gnl_DSMZ_unitig_0_quiver_consensus_1041506_1042924 or gnl_DSMZ_unitig_0_quiver_consensus_1611197_1609722 or gnl_DSMZ_unitig_0_quiver_consensus_2522823_2521333 or gnl_DSMZ_unitig_0_quiver_consensus_2972428_2973930 or gnl_DSMZ_unitig_0_quiver_consensus_3159363_3157924 | -
3-oxoadipate:NADP+ oxidoreductase | H+ + NADPH + Maleylacetate => NADP + 3-Oxoadipate | cytosol | 1.3.1.32 | gnl_DSMZ_unitig_0_quiver_consensus_1029175_1030635 or gnl_DSMZ_unitig_0_quiver_consensus_1041506_1042924 or gnl_DSMZ_unitig_0_quiver_consensus_1611197_1609722 or gnl_DSMZ_unitig_0_quiver_consensus_2522823_2521333 or gnl_DSMZ_unitig_0_quiver_consensus_2972428_2973930 or gnl_DSMZ_unitig_0_quiver_consensus_3159363_3157924 | -
maleylacetate reductase | H+ + NADH + 5-Methylmaleylacetate => NAD + 2-Methyl-3-oxoadipate | cytosol | 1.3.1.32 | gnl_DSMZ_unitig_0_quiver_consensus_1029175_1030635 or gnl_DSMZ_unitig_0_quiver_consensus_1041506_1042924 or gnl_DSMZ_unitig_0_quiver_consensus_1611197_1609722 or gnl_DSMZ_unitig_0_quiver_consensus_2522823_2521333 or gnl_DSMZ_unitig_0_quiver_consensus_2972428_2973930 or gnl_DSMZ_unitig_0_quiver_consensus_3159363_3157924 | -